1-acyl-sn-glycerol-3-phosphate acyltransferase epsilon (gene AGPAT5, UniProt Q9NUQ2, HMDBP03003, locus 8p23.1); also called 1-AGP acyltransferase 5, 1-AGPAT 5, 1-acylglycerol-3-phosphate O-acyltransferase 5, LPAAT-epsilon, Lysophosphatidic acid acyltransferase epsilon (part 74 of 90)

Organism: Homo sapiens

Pathways:
Cardiolipin Biosynthesis CL(i-14:0/i-12:0/i-13:0/a-13:0) (SMP61774); Cardiolipin Biosynthesis CL(i-14:0/i-12:0/i-13:0/a-15:0) (SMP61775); Cardiolipin Biosynthesis CL(i-14:0/i-12:0/i-13:0/a-17:0) (SMP61776); Cardiolipin Biosynthesis CL(i-14:0/i-12:0/i-13:0/a-21:0) (SMP61777); Cardiolipin Biosynthesis CL(i-14:0/i-12:0/i-13:0/a-25:0) (SMP61778); Cardiolipin Biosynthesis CL(i-14:0/i-12:0/i-13:0/i-12:0) (SMP61779); Cardiolipin Biosynthesis CL(i-14:0/i-12:0/i-13:0/i-13:0) (SMP61780); Cardiolipin Biosynthesis CL(i-14:0/i-12:0/i-13:0/i-14:0) (SMP61781); Cardiolipin Biosynthesis CL(i-14:0/i-12:0/i-13:0/i-15:0) (SMP61782); Cardiolipin Biosynthesis CL(i-14:0/i-12:0/i-13:0/i-16:0) (SMP61783); Cardiolipin Biosynthesis CL(i-14:0/i-12:0/i-13:0/i-17:0) (SMP61784); Cardiolipin Biosynthesis CL(i-14:0/i-12:0/i-13:0/i-18:0) (SMP61785); Cardiolipin Biosynthesis CL(i-14:0/i-12:0/i-13:0/i-19:0) (SMP61786); Cardiolipin Biosynthesis CL(i-14:0/i-12:0/i-13:0/i-20:0) (SMP61787); Cardiolipin Biosynthesis CL(i-14:0/i-12:0/i-13:0/i-21:0) (SMP61788); Cardiolipin Biosynthesis CL(i-14:0/i-12:0/i-13:0/i-22:0) (SMP61789); Cardiolipin Biosynthesis CL(i-14:0/i-12:0/i-13:0/i-24:0) (SMP61790); Cardiolipin Biosynthesis CL(i-14:0/i-12:0/i-14:0/18:2(9Z,11Z)) (SMP61791); Cardiolipin Biosynthesis CL(i-14:0/i-12:0/i-14:0/a-13:0) (SMP61792); Cardiolipin Biosynthesis CL(i-14:0/i-12:0/i-14:0/a-15:0) (SMP61793); Cardiolipin Biosynthesis CL(i-14:0/i-12:0/i-14:0/a-17:0) (SMP61794); Cardiolipin Biosynthesis CL(i-14:0/i-12:0/i-14:0/a-21:0) (SMP61795); Cardiolipin Biosynthesis CL(i-14:0/i-12:0/i-14:0/a-25:0) (SMP61796); Cardiolipin Biosynthesis CL(i-14:0/i-12:0/i-14:0/i-12:0) (SMP61797); Cardiolipin Biosynthesis CL(i-14:0/i-12:0/i-14:0/i-13:0) (SMP61798); Cardiolipin Biosynthesis CL(i-14:0/i-12:0/i-14:0/i-14:0) (SMP61799); Cardiolipin Biosynthesis CL(i-14:0/i-12:0/i-14:0/i-15:0) (SMP61800); Cardiolipin Biosynthesis CL(i-14:0/i-12:0/i-14:0/i-16:0) (SMP61801); Cardiolipin Biosynthesis CL(i-14:0/i-12:0/i-14:0/i-17:0) (SMP61802); Cardiolipin Biosynthesis CL(i-14:0/i-12:0/i-14:0/i-18:0) (SMP61803); Cardiolipin Biosynthesis CL(i-14:0/i-12:0/i-14:0/i-19:0) (SMP61804); Cardiolipin Biosynthesis CL(i-14:0/i-12:0/i-14:0/i-20:0) (SMP61805); Cardiolipin Biosynthesis CL(i-14:0/i-12:0/i-14:0/i-21:0) (SMP61806); Cardiolipin Biosynthesis CL(i-14:0/i-12:0/i-14:0/i-22:0) (SMP61807); Cardiolipin Biosynthesis CL(i-14:0/i-12:0/i-14:0/i-24:0) (SMP61808); Cardiolipin Biosynthesis CL(i-14:0/i-12:0/i-15:0/18:2(9Z,11Z)) (SMP61809); Cardiolipin Biosynthesis CL(i-14:0/i-12:0/i-15:0/a-13:0) (SMP61810); Cardiolipin Biosynthesis CL(i-14:0/i-12:0/i-15:0/a-17:0) (SMP61811); Cardiolipin Biosynthesis CL(i-14:0/i-12:0/i-15:0/a-21:0) (SMP61812); Cardiolipin Biosynthesis CL(i-14:0/i-12:0/i-15:0/a-25:0) (SMP61813); Cardiolipin Biosynthesis CL(i-14:0/i-12:0/i-15:0/i-12:0) (SMP61814); Cardiolipin Biosynthesis CL(i-14:0/i-12:0/i-15:0/i-13:0) (SMP61815); Cardiolipin Biosynthesis CL(i-14:0/i-12:0/i-15:0/i-14:0) (SMP61816); Cardiolipin Biosynthesis CL(i-14:0/i-12:0/i-15:0/i-15:0) (SMP61817); Cardiolipin Biosynthesis CL(i-14:0/i-12:0/i-15:0/i-16:0) (SMP61818); Cardiolipin Biosynthesis CL(i-14:0/i-12:0/i-15:0/i-17:0) (SMP61819); Cardiolipin Biosynthesis CL(i-14:0/i-12:0/i-15:0/i-18:0) (SMP61820); Cardiolipin Biosynthesis CL(i-14:0/i-12:0/i-15:0/i-19:0) (SMP61821); Cardiolipin Biosynthesis CL(i-14:0/i-12:0/i-15:0/i-20:0) (SMP61822); Cardiolipin Biosynthesis CL(i-14:0/i-12:0/i-15:0/i-21:0) (SMP61823); Cardiolipin Biosynthesis CL(i-14:0/i-12:0/i-15:0/i-22:0) (SMP61824); Cardiolipin Biosynthesis CL(i-14:0/i-12:0/i-15:0/i-24:0) (SMP61825); Cardiolipin Biosynthesis CL(i-14:0/i-12:0/i-16:0/18:2(9Z,11Z)) (SMP61826); Cardiolipin Biosynthesis CL(i-14:0/i-12:0/i-16:0/a-13:0) (SMP61827); Cardiolipin Biosynthesis CL(i-14:0/i-12:0/i-16:0/a-15:0) (SMP61828); Cardiolipin Biosynthesis CL(i-14:0/i-12:0/i-16:0/a-17:0) (SMP61829); Cardiolipin Biosynthesis CL(i-14:0/i-12:0/i-16:0/a-21:0) (SMP61830); Cardiolipin Biosynthesis CL(i-14:0/i-12:0/i-16:0/a-25:0) (SMP61831); Cardiolipin Biosynthesis CL(i-14:0/i-12:0/i-16:0/i-12:0) (SMP61832); Cardiolipin Biosynthesis CL(i-14:0/i-12:0/i-16:0/i-13:0) (SMP61833); Cardiolipin Biosynthesis CL(i-14:0/i-12:0/i-16:0/i-14:0) (SMP61834); Cardiolipin Biosynthesis CL(i-14:0/i-12:0/i-16:0/i-15:0) (SMP61835); Cardiolipin Biosynthesis CL(i-14:0/i-12:0/i-16:0/i-16:0) (SMP61836); Cardiolipin Biosynthesis CL(i-14:0/i-12:0/i-16:0/i-17:0) (SMP61837); Cardiolipin Biosynthesis CL(i-14:0/i-12:0/i-16:0/i-18:0) (SMP61838); Cardiolipin Biosynthesis CL(i-14:0/i-12:0/i-16:0/i-19:0) (SMP61839); Cardiolipin Biosynthesis CL(i-14:0/i-12:0/i-16:0/i-20:0) (SMP61840); Cardiolipin Biosynthesis CL(i-14:0/i-12:0/i-16:0/i-21:0) (SMP61841); Cardiolipin Biosynthesis CL(i-14:0/i-12:0/i-16:0/i-22:0) (SMP61842); Cardiolipin Biosynthesis CL(i-14:0/i-12:0/i-16:0/i-24:0) (SMP61843); Cardiolipin Biosynthesis CL(i-14:0/i-12:0/i-17:0/18:2(9Z,11Z)) (SMP61844); Cardiolipin Biosynthesis CL(i-14:0/i-12:0/i-17:0/a-13:0) (SMP61845); Cardiolipin Biosynthesis CL(i-14:0/i-12:0/i-17:0/a-15:0) (SMP61846); Cardiolipin Biosynthesis CL(i-14:0/i-12:0/i-17:0/a-17:0) (SMP61847); Cardiolipin Biosynthesis CL(i-14:0/i-12:0/i-17:0/a-21:0) (SMP61848); Cardiolipin Biosynthesis CL(i-14:0/i-12:0/i-17:0/a-25:0) (SMP61849); Cardiolipin Biosynthesis CL(i-14:0/i-12:0/i-17:0/i-12:0) (SMP61850); Cardiolipin Biosynthesis CL(i-14:0/i-12:0/i-17:0/i-13:0) (SMP61851); Cardiolipin Biosynthesis CL(i-14:0/i-12:0/i-17:0/i-14:0) (SMP61852); Cardiolipin Biosynthesis CL(i-14:0/i-12:0/i-17:0/i-15:0) (SMP61853); Cardiolipin Biosynthesis CL(i-14:0/i-12:0/i-17:0/i-16:0) (SMP61854); Cardiolipin Biosynthesis CL(i-14:0/i-12:0/i-17:0/i-17:0) (SMP61855); Cardiolipin Biosynthesis CL(i-14:0/i-12:0/i-17:0/i-18:0) (SMP61856); Cardiolipin Biosynthesis CL(i-14:0/i-12:0/i-17:0/i-19:0) (SMP61857); Cardiolipin Biosynthesis CL(i-14:0/i-12:0/i-17:0/i-20:0) (SMP61858); Cardiolipin Biosynthesis CL(i-14:0/i-12:0/i-17:0/i-21:0) (SMP61859); Cardiolipin Biosynthesis CL(i-14:0/i-12:0/i-17:0/i-22:0) (SMP61860); Cardiolipin Biosynthesis CL(i-14:0/i-12:0/i-17:0/i-24:0) (SMP61861); Cardiolipin Biosynthesis CL(i-14:0/i-12:0/i-18:0/18:2(9Z,11Z)) (SMP61862); Cardiolipin Biosynthesis CL(i-14:0/i-12:0/i-18:0/a-13:0) (SMP61863); Cardiolipin Biosynthesis CL(i-14:0/i-12:0/i-18:0/a-15:0) (SMP61864); Cardiolipin Biosynthesis CL(i-14:0/i-12:0/i-18:0/a-17:0) (SMP61865); Cardiolipin Biosynthesis CL(i-14:0/i-12:0/i-18:0/a-21:0) (SMP61866); Cardiolipin Biosynthesis CL(i-14:0/i-12:0/i-18:0/a-25:0) (SMP61867); Cardiolipin Biosynthesis CL(i-14:0/i-12:0/i-18:0/i-12:0) (SMP61868); Cardiolipin Biosynthesis CL(i-14:0/i-12:0/i-18:0/i-13:0) (SMP61869); Cardiolipin Biosynthesis CL(i-14:0/i-12:0/i-18:0/i-14:0) (SMP61870); Cardiolipin Biosynthesis CL(i-14:0/i-12:0/i-18:0/i-15:0) (SMP61871); Cardiolipin Biosynthesis CL(i-14:0/i-12:0/i-18:0/i-16:0) (SMP61872); Cardiolipin Biosynthesis CL(i-14:0/i-12:0/i-18:0/i-17:0) (SMP61873); Cardiolipin Biosynthesis CL(i-14:0/i-12:0/i-18:0/i-18:0) (SMP61874); Cardiolipin Biosynthesis CL(i-14:0/i-12:0/i-18:0/i-19:0) (SMP61875); Cardiolipin Biosynthesis CL(i-14:0/i-12:0/i-18:0/i-20:0) (SMP61876); Cardiolipin Biosynthesis CL(i-14:0/i-12:0/i-18:0/i-21:0) (SMP61877); Cardiolipin Biosynthesis CL(i-14:0/i-12:0/i-18:0/i-22:0) (SMP61878); Cardiolipin Biosynthesis CL(i-14:0/i-12:0/i-18:0/i-24:0) (SMP61879); Cardiolipin Biosynthesis CL(i-14:0/i-12:0/i-19:0/18:2(9Z,11Z)) (SMP61880); Cardiolipin Biosynthesis CL(i-14:0/i-12:0/i-19:0/a-13:0) (SMP61881); Cardiolipin Biosynthesis CL(i-14:0/i-12:0/i-19:0/a-15:0) (SMP61882); Cardiolipin Biosynthesis CL(i-14:0/i-12:0/i-19:0/a-17:0) (SMP61883); Cardiolipin Biosynthesis CL(i-14:0/i-12:0/i-19:0/a-21:0) (SMP61884); Cardiolipin Biosynthesis CL(i-14:0/i-12:0/i-19:0/a-25:0) (SMP61885); Cardiolipin Biosynthesis CL(i-14:0/i-12:0/i-19:0/i-12:0) (SMP61886); Cardiolipin Biosynthesis CL(i-14:0/i-12:0/i-19:0/i-13:0) (SMP61887); Cardiolipin Biosynthesis CL(i-14:0/i-12:0/i-19:0/i-14:0) (SMP61888); Cardiolipin Biosynthesis CL(i-14:0/i-12:0/i-19:0/i-15:0) (SMP61889); Cardiolipin Biosynthesis CL(i-14:0/i-12:0/i-19:0/i-16:0) (SMP61890); Cardiolipin Biosynthesis CL(i-14:0/i-12:0/i-19:0/i-17:0) (SMP61891); Cardiolipin Biosynthesis CL(i-14:0/i-12:0/i-19:0/i-18:0) (SMP61892); Cardiolipin Biosynthesis CL(i-14:0/i-12:0/i-19:0/i-19:0) (SMP61893); Cardiolipin Biosynthesis CL(i-14:0/i-12:0/i-19:0/i-20:0) (SMP61894); Cardiolipin Biosynthesis CL(i-14:0/i-12:0/i-19:0/i-21:0) (SMP61895); Cardiolipin Biosynthesis CL(i-14:0/i-12:0/i-19:0/i-22:0) (SMP61896); Cardiolipin Biosynthesis CL(i-14:0/i-12:0/i-19:0/i-24:0) (SMP61897); Cardiolipin Biosynthesis CL(i-14:0/i-12:0/i-20:0/18:2(9Z,11Z)) (SMP61898); Cardiolipin Biosynthesis CL(i-14:0/i-12:0/i-20:0/a-13:0) (SMP61899); Cardiolipin Biosynthesis CL(i-14:0/i-12:0/i-20:0/a-15:0) (SMP61900); Cardiolipin Biosynthesis CL(i-14:0/i-12:0/i-20:0/a-17:0) (SMP61901); Cardiolipin Biosynthesis CL(i-14:0/i-12:0/i-20:0/a-21:0) (SMP61902); Cardiolipin Biosynthesis CL(i-14:0/i-12:0/i-20:0/a-25:0) (SMP61903); Cardiolipin Biosynthesis CL(i-14:0/i-12:0/i-20:0/i-12:0) (SMP61904); Cardiolipin Biosynthesis CL(i-14:0/i-12:0/i-20:0/i-13:0) (SMP61905); Cardiolipin Biosynthesis CL(i-14:0/i-12:0/i-20:0/i-14:0) (SMP61906); Cardiolipin Biosynthesis CL(i-14:0/i-12:0/i-20:0/i-15:0) (SMP61907); Cardiolipin Biosynthesis CL(i-14:0/i-12:0/i-20:0/i-16:0) (SMP61908); Cardiolipin Biosynthesis CL(i-14:0/i-12:0/i-20:0/i-17:0) (SMP61909); Cardiolipin Biosynthesis CL(i-14:0/i-12:0/i-20:0/i-18:0) (SMP61910); Cardiolipin Biosynthesis CL(i-14:0/i-12:0/i-20:0/i-19:0) (SMP61911); Cardiolipin Biosynthesis CL(i-14:0/i-12:0/i-20:0/i-20:0) (SMP61912); Cardiolipin Biosynthesis CL(i-14:0/i-12:0/i-20:0/i-21:0) (SMP61913); Cardiolipin Biosynthesis CL(i-14:0/i-12:0/i-20:0/i-22:0) (SMP61914); Cardiolipin Biosynthesis CL(i-14:0/i-12:0/i-20:0/i-24:0) (SMP61915); Cardiolipin Biosynthesis CL(i-14:0/i-12:0/i-21:0/18:2(9Z,11Z)) (SMP61916); Cardiolipin Biosynthesis CL(i-14:0/i-12:0/i-21:0/a-13:0) (SMP61917); Cardiolipin Biosynthesis CL(i-14:0/i-12:0/i-21:0/a-15:0) (SMP61918); Cardiolipin Biosynthesis CL(i-14:0/i-12:0/i-21:0/a-17:0) (SMP61919); Cardiolipin Biosynthesis CL(i-14:0/i-12:0/i-21:0/a-21:0) (SMP61920); Cardiolipin Biosynthesis CL(i-14:0/i-12:0/i-21:0/a-25:0) (SMP61921); Cardiolipin Biosynthesis CL(i-14:0/i-12:0/i-21:0/i-12:0) (SMP61922); Cardiolipin Biosynthesis CL(i-14:0/i-12:0/i-21:0/i-13:0) (SMP61923); Cardiolipin Biosynthesis CL(i-14:0/i-12:0/i-21:0/i-14:0) (SMP61924); Cardiolipin Biosynthesis CL(i-14:0/i-12:0/i-21:0/i-15:0) (SMP61925); Cardiolipin Biosynthesis CL(i-14:0/i-12:0/i-21:0/i-16:0) (SMP61926); Cardiolipin Biosynthesis CL(i-14:0/i-12:0/i-21:0/i-17:0) (SMP61927); Cardiolipin Biosynthesis CL(i-14:0/i-12:0/i-21:0/i-18:0) (SMP61928); Cardiolipin Biosynthesis CL(i-14:0/i-12:0/i-21:0/i-19:0) (SMP61929); Cardiolipin Biosynthesis CL(i-14:0/i-12:0/i-21:0/i-20:0) (SMP61930); Cardiolipin Biosynthesis CL(i-14:0/i-12:0/i-21:0/i-21:0) (SMP61931); Cardiolipin Biosynthesis CL(i-14:0/i-12:0/i-21:0/i-22:0) (SMP61932); Cardiolipin Biosynthesis CL(i-14:0/i-12:0/i-21:0/i-24:0) (SMP61933); Cardiolipin Biosynthesis CL(i-14:0/i-12:0/i-22:0/18:2(9Z,11Z)) (SMP61934); Cardiolipin Biosynthesis CL(i-14:0/i-12:0/i-22:0/a-15:0) (SMP61935); Cardiolipin Biosynthesis CL(i-14:0/i-12:0/i-22:0/a-17:0) (SMP61936); Cardiolipin Biosynthesis CL(i-14:0/i-12:0/i-22:0/a-21:0) (SMP61937); Cardiolipin Biosynthesis CL(i-14:0/i-12:0/i-22:0/a-25:0) (SMP61938); Cardiolipin Biosynthesis CL(i-14:0/i-12:0/i-22:0/i-12:0) (SMP61939); Cardiolipin Biosynthesis CL(i-14:0/i-12:0/i-22:0/i-13:0) (SMP61940); Cardiolipin Biosynthesis CL(i-14:0/i-12:0/i-22:0/i-14:0) (SMP61941); Cardiolipin Biosynthesis CL(i-14:0/i-12:0/i-22:0/i-15:0) (SMP61942); Cardiolipin Biosynthesis CL(i-14:0/i-12:0/i-22:0/i-16:0) (SMP61943); Cardiolipin Biosynthesis CL(i-14:0/i-12:0/i-22:0/i-17:0) (SMP61944); Cardiolipin Biosynthesis CL(i-14:0/i-12:0/i-22:0/i-18:0) (SMP61945); Cardiolipin Biosynthesis CL(i-14:0/i-12:0/i-22:0/i-19:0) (SMP61946); Cardiolipin Biosynthesis CL(i-14:0/i-12:0/i-22:0/i-20:0) (SMP61947); Cardiolipin Biosynthesis CL(i-14:0/i-12:0/i-22:0/i-21:0) (SMP61948); Cardiolipin Biosynthesis CL(i-14:0/i-12:0/i-22:0/i-22:0) (SMP61949); Cardiolipin Biosynthesis CL(i-14:0/i-12:0/i-22:0/i-24:0) (SMP61950); Cardiolipin Biosynthesis CL(i-14:0/i-12:0/i-24:0/18:2(9Z,11Z)) (SMP61951); Cardiolipin Biosynthesis CL(i-14:0/i-12:0/i-24:0/a-13:0) (SMP61952); Cardiolipin Biosynthesis CL(i-14:0/i-12:0/i-24:0/a-15:0) (SMP61953); Cardiolipin Biosynthesis CL(i-14:0/i-12:0/i-24:0/a-17:0) (SMP61954); Cardiolipin Biosynthesis CL(i-14:0/i-12:0/i-24:0/a-21:0) (SMP61955); Cardiolipin Biosynthesis CL(i-14:0/i-12:0/i-24:0/a-25:0) (SMP61956); Cardiolipin Biosynthesis CL(i-14:0/i-12:0/i-24:0/i-12:0) (SMP61957); Cardiolipin Biosynthesis CL(i-14:0/i-12:0/i-24:0/i-13:0) (SMP61958); Cardiolipin Biosynthesis CL(i-14:0/i-12:0/i-24:0/i-14:0) (SMP61959); Cardiolipin Biosynthesis CL(i-14:0/i-12:0/i-24:0/i-15:0) (SMP61960); Cardiolipin Biosynthesis CL(i-14:0/i-12:0/i-24:0/i-16:0) (SMP61961); Cardiolipin Biosynthesis CL(i-14:0/i-12:0/i-24:0/i-17:0) (SMP61962); Cardiolipin Biosynthesis CL(i-14:0/i-12:0/i-24:0/i-18:0) (SMP61963); Cardiolipin Biosynthesis CL(i-14:0/i-12:0/i-24:0/i-19:0) (SMP61964); Cardiolipin Biosynthesis CL(i-14:0/i-12:0/i-24:0/i-20:0) (SMP61965); Cardiolipin Biosynthesis CL(i-14:0/i-12:0/i-24:0/i-21:0) (SMP61966); Cardiolipin Biosynthesis CL(i-14:0/i-12:0/i-24:0/i-22:0) (SMP61967); Cardiolipin Biosynthesis CL(i-14:0/i-12:0/i-24:0/i-24:0) (SMP61968); Cardiolipin Biosynthesis CL(i-14:0/i-13:0/18:2(9Z,11Z)/18:2(9Z,11Z)) (SMP61969); Cardiolipin Biosynthesis CL(i-14:0/i-13:0/18:2(9Z,11Z)/a-13:0) (SMP61970); Cardiolipin Biosynthesis CL(i-14:0/i-13:0/18:2(9Z,11Z)/a-15:0) (SMP61971); Cardiolipin Biosynthesis CL(i-14:0/i-13:0/18:2(9Z,11Z)/a-17:0) (SMP61972); Cardiolipin Biosynthesis CL(i-14:0/i-13:0/18:2(9Z,11Z)/a-21:0) (SMP61973); Cardiolipin Biosynthesis CL(i-14:0/i-13:0/18:2(9Z,11Z)/a-25:0) (SMP61974); Cardiolipin Biosynthesis CL(i-14:0/i-13:0/18:2(9Z,11Z)/i-12:0) (SMP61975); Cardiolipin Biosynthesis CL(i-14:0/i-13:0/18:2(9Z,11Z)/i-13:0) (SMP61976); Cardiolipin Biosynthesis CL(i-14:0/i-13:0/18:2(9Z,11Z)/i-14:0) (SMP61977); Cardiolipin Biosynthesis CL(i-14:0/i-13:0/18:2(9Z,11Z)/i-15:0) (SMP61978); Cardiolipin Biosynthesis CL(i-14:0/i-13:0/18:2(9Z,11Z)/i-16:0) (SMP61979); Cardiolipin Biosynthesis CL(i-14:0/i-13:0/18:2(9Z,11Z)/i-17:0) (SMP61980); Cardiolipin Biosynthesis CL(i-14:0/i-13:0/18:2(9Z,11Z)/i-18:0) (SMP61981); Cardiolipin Biosynthesis CL(i-14:0/i-13:0/18:2(9Z,11Z)/i-19:0) (SMP61982); Cardiolipin Biosynthesis CL(i-14:0/i-13:0/18:2(9Z,11Z)/i-20:0) (SMP61983); Cardiolipin Biosynthesis CL(i-14:0/i-13:0/18:2(9Z,11Z)/i-21:0) (SMP61984); Cardiolipin Biosynthesis CL(i-14:0/i-13:0/18:2(9Z,11Z)/i-22:0) (SMP61985); Cardiolipin Biosynthesis CL(i-14:0/i-13:0/18:2(9Z,11Z)/i-24:0) (SMP61986); Cardiolipin Biosynthesis CL(i-14:0/i-13:0/a-13:0/18:2(9Z,11Z)) (SMP61987); Cardiolipin Biosynthesis CL(i-14:0/i-13:0/a-13:0/a-13:0) (SMP61988); Cardiolipin Biosynthesis CL(i-14:0/i-13:0/a-13:0/a-15:0) (SMP61989); Cardiolipin Biosynthesis CL(i-14:0/i-13:0/a-13:0/a-17:0) (SMP61990); Cardiolipin Biosynthesis CL(i-14:0/i-13:0/a-13:0/a-21:0) (SMP61991); Cardiolipin Biosynthesis CL(i-14:0/i-13:0/a-13:0/a-25:0) (SMP61992); Cardiolipin Biosynthesis CL(i-14:0/i-13:0/a-13:0/i-12:0) (SMP61993); Cardiolipin Biosynthesis CL(i-14:0/i-13:0/a-13:0/i-13:0) (SMP61994); Cardiolipin Biosynthesis CL(i-14:0/i-13:0/a-13:0/i-14:0) (SMP61995); Cardiolipin Biosynthesis CL(i-14:0/i-13:0/a-13:0/i-15:0) (SMP61996); Cardiolipin Biosynthesis CL(i-14:0/i-13:0/a-13:0/i-16:0) (SMP61997); Cardiolipin Biosynthesis CL(i-14:0/i-13:0/a-13:0/i-17:0) (SMP61998); Cardiolipin Biosynthesis CL(i-14:0/i-13:0/a-13:0/i-18:0) (SMP61999); Cardiolipin Biosynthesis CL(i-14:0/i-13:0/a-13:0/i-19:0) (SMP62000); Cardiolipin Biosynthesis CL(i-14:0/i-13:0/a-13:0/i-20:0) (SMP62001); Cardiolipin Biosynthesis CL(i-14:0/i-13:0/a-13:0/i-21:0) (SMP62002); Cardiolipin Biosynthesis CL(i-14:0/i-13:0/a-13:0/i-22:0) (SMP62003); Cardiolipin Biosynthesis CL(i-14:0/i-13:0/a-13:0/i-24:0) (SMP62004); Cardiolipin Biosynthesis CL(i-14:0/i-13:0/a-15:0/18:2(9Z,11Z)) (SMP62005); Cardiolipin Biosynthesis CL(i-14:0/i-13:0/a-15:0/a-13:0) (SMP62006); Cardiolipin Biosynthesis CL(i-14:0/i-13:0/a-15:0/a-15:0) (SMP62007); Cardiolipin Biosynthesis CL(i-14:0/i-13:0/a-15:0/a-17:0) (SMP62008); Cardiolipin Biosynthesis CL(i-14:0/i-13:0/a-15:0/a-21:0) (SMP62009); Cardiolipin Biosynthesis CL(i-14:0/i-13:0/a-15:0/a-25:0) (SMP62010); Cardiolipin Biosynthesis CL(i-14:0/i-13:0/a-15:0/i-12:0) (SMP62011); Cardiolipin Biosynthesis CL(i-14:0/i-13:0/a-15:0/i-13:0) (SMP62012); Cardiolipin Biosynthesis CL(i-14:0/i-13:0/a-15:0/i-14:0) (SMP62013); Cardiolipin Biosynthesis CL(i-14:0/i-13:0/a-15:0/i-15:0) (SMP62014); Cardiolipin Biosynthesis CL(i-14:0/i-13:0/a-15:0/i-16:0) (SMP62015); Cardiolipin Biosynthesis CL(i-14:0/i-13:0/a-15:0/i-17:0) (SMP62016); Cardiolipin Biosynthesis CL(i-14:0/i-13:0/a-15:0/i-18:0) (SMP62017); Cardiolipin Biosynthesis CL(i-14:0/i-13:0/a-15:0/i-19:0) (SMP62018); Cardiolipin Biosynthesis CL(i-14:0/i-13:0/a-15:0/i-20:0) (SMP62019); Cardiolipin Biosynthesis CL(i-14:0/i-13:0/a-15:0/i-21:0) (SMP62020); Cardiolipin Biosynthesis CL(i-14:0/i-13:0/a-15:0/i-22:0) (SMP62021); Cardiolipin Biosynthesis CL(i-14:0/i-13:0/a-15:0/i-24:0) (SMP62022); Cardiolipin Biosynthesis CL(i-14:0/i-13:0/a-17:0/18:2(9Z,11Z)) (SMP62023); Cardiolipin Biosynthesis CL(i-14:0/i-13:0/a-17:0/a-13:0) (SMP62024); Cardiolipin Biosynthesis CL(i-14:0/i-13:0/a-17:0/a-15:0) (SMP62025); Cardiolipin Biosynthesis CL(i-14:0/i-13:0/a-17:0/a-17:0) (SMP62026); Cardiolipin Biosynthesis CL(i-14:0/i-13:0/a-17:0/a-21:0) (SMP62027); Cardiolipin Biosynthesis CL(i-14:0/i-13:0/a-17:0/a-25:0) (SMP62028); Cardiolipin Biosynthesis CL(i-14:0/i-13:0/a-17:0/i-12:0) (SMP62029); Cardiolipin Biosynthesis CL(i-14:0/i-13:0/a-17:0/i-13:0) (SMP62030); Cardiolipin Biosynthesis CL(i-14:0/i-13:0/a-17:0/i-14:0) (SMP62031); Cardiolipin Biosynthesis CL(i-14:0/i-13:0/a-17:0/i-15:0) (SMP62032); Cardiolipin Biosynthesis CL(i-14:0/i-13:0/a-17:0/i-16:0) (SMP62033); Cardiolipin Biosynthesis CL(i-14:0/i-13:0/a-17:0/i-17:0) (SMP62034); Cardiolipin Biosynthesis CL(i-14:0/i-13:0/a-17:0/i-18:0) (SMP62035); Cardiolipin Biosynthesis CL(i-14:0/i-13:0/a-17:0/i-19:0) (SMP62036); Cardiolipin Biosynthesis CL(i-14:0/i-13:0/a-17:0/i-20:0) (SMP62037); Cardiolipin Biosynthesis CL(i-14:0/i-13:0/a-17:0/i-21:0) (SMP62038); Cardiolipin Biosynthesis CL(i-14:0/i-13:0/a-17:0/i-22:0) (SMP62039); Cardiolipin Biosynthesis CL(i-14:0/i-13:0/a-17:0/i-24:0) (SMP62040); Cardiolipin Biosynthesis CL(i-14:0/i-13:0/a-21:0/18:2(9Z,11Z)) (SMP62041); Cardiolipin Biosynthesis CL(i-14:0/i-13:0/a-21:0/a-13:0) (SMP62042); Cardiolipin Biosynthesis CL(i-14:0/i-13:0/a-21:0/a-15:0) (SMP62043); Cardiolipin Biosynthesis CL(i-14:0/i-13:0/a-21:0/a-17:0) (SMP62044); Cardiolipin Biosynthesis CL(i-14:0/i-13:0/a-21:0/a-21:0) (SMP62045); Cardiolipin Biosynthesis CL(i-14:0/i-13:0/a-21:0/a-25:0) (SMP62046); Cardiolipin Biosynthesis CL(i-14:0/i-13:0/a-21:0/i-12:0) (SMP62047); Cardiolipin Biosynthesis CL(i-14:0/i-13:0/a-21:0/i-13:0) (SMP62048); Cardiolipin Biosynthesis CL(i-14:0/i-13:0/a-21:0/i-14:0) (SMP62049); Cardiolipin Biosynthesis CL(i-14:0/i-13:0/a-21:0/i-15:0) (SMP62050); Cardiolipin Biosynthesis CL(i-14:0/i-13:0/a-21:0/i-16:0) (SMP62051); Cardiolipin Biosynthesis CL(i-14:0/i-13:0/a-21:0/i-17:0) (SMP62052); Cardiolipin Biosynthesis CL(i-14:0/i-13:0/a-21:0/i-18:0) (SMP62053); Cardiolipin Biosynthesis CL(i-14:0/i-13:0/a-21:0/i-19:0) (SMP62054); Cardiolipin Biosynthesis CL(i-14:0/i-13:0/a-21:0/i-20:0) (SMP62055); Cardiolipin Biosynthesis CL(i-14:0/i-13:0/a-21:0/i-21:0) (SMP62056); Cardiolipin Biosynthesis CL(i-14:0/i-13:0/a-21:0/i-22:0) (SMP62057); Cardiolipin Biosynthesis CL(i-14:0/i-13:0/a-21:0/i-24:0) (SMP62058); Cardiolipin Biosynthesis CL(i-14:0/i-13:0/a-25:0/18:2(9Z,11Z)) (SMP62059); Cardiolipin Biosynthesis CL(i-14:0/i-13:0/a-25:0/a-13:0) (SMP62060); Cardiolipin Biosynthesis CL(i-14:0/i-13:0/a-25:0/a-15:0) (SMP62061); Cardiolipin Biosynthesis CL(i-14:0/i-13:0/a-25:0/a-17:0) (SMP62062); Cardiolipin Biosynthesis CL(i-14:0/i-13:0/a-25:0/a-21:0) (SMP62063); Cardiolipin Biosynthesis CL(i-14:0/i-13:0/a-25:0/a-25:0) (SMP62064); Cardiolipin Biosynthesis CL(i-14:0/i-13:0/a-25:0/i-12:0) (SMP62065); Cardiolipin Biosynthesis CL(i-14:0/i-13:0/a-25:0/i-13:0) (SMP62066); Cardiolipin Biosynthesis CL(i-14:0/i-13:0/a-25:0/i-14:0) (SMP62067); Cardiolipin Biosynthesis CL(i-14:0/i-13:0/a-25:0/i-15:0) (SMP62068); Cardiolipin Biosynthesis CL(i-14:0/i-13:0/a-25:0/i-16:0) (SMP62069); Cardiolipin Biosynthesis CL(i-14:0/i-13:0/a-25:0/i-17:0) (SMP62070); Cardiolipin Biosynthesis CL(i-14:0/i-13:0/a-25:0/i-18:0) (SMP62071); Cardiolipin Biosynthesis CL(i-14:0/i-13:0/a-25:0/i-19:0) (SMP62072); Cardiolipin Biosynthesis CL(i-14:0/i-13:0/a-25:0/i-20:0) (SMP62073); Cardiolipin Biosynthesis CL(i-14:0/i-13:0/a-25:0/i-21:0) (SMP62074); Cardiolipin Biosynthesis CL(i-14:0/i-13:0/a-25:0/i-22:0) (SMP62075); Cardiolipin Biosynthesis CL(i-14:0/i-13:0/a-25:0/i-24:0) (SMP62076); Cardiolipin Biosynthesis CL(i-14:0/i-13:0/i-12:0/18:2(9Z,11Z)) (SMP62077); Cardiolipin Biosynthesis CL(i-14:0/i-13:0/i-12:0/a-13:0) (SMP62078); Cardiolipin Biosynthesis CL(i-14:0/i-13:0/i-12:0/a-15:0) (SMP62079); Cardiolipin Biosynthesis CL(i-14:0/i-13:0/i-12:0/a-17:0) (SMP62080); Cardiolipin Biosynthesis CL(i-14:0/i-13:0/i-12:0/a-21:0) (SMP62081); Cardiolipin Biosynthesis CL(i-14:0/i-13:0/i-12:0/a-25:0) (SMP62082); Cardiolipin Biosynthesis CL(i-14:0/i-13:0/i-12:0/i-12:0) (SMP62083); Cardiolipin Biosynthesis CL(i-14:0/i-13:0/i-12:0/i-13:0) (SMP62084); Cardiolipin Biosynthesis CL(i-14:0/i-13:0/i-12:0/i-14:0) (SMP62085); Cardiolipin Biosynthesis CL(i-14:0/i-13:0/i-12:0/i-15:0) (SMP62086); Cardiolipin Biosynthesis CL(i-14:0/i-13:0/i-12:0/i-16:0) (SMP62087); Cardiolipin Biosynthesis CL(i-14:0/i-13:0/i-12:0/i-17:0) (SMP62088); Cardiolipin Biosynthesis CL(i-14:0/i-13:0/i-12:0/i-18:0) (SMP62089); Cardiolipin Biosynthesis CL(i-14:0/i-13:0/i-12:0/i-19:0) (SMP62090); Cardiolipin Biosynthesis CL(i-14:0/i-13:0/i-12:0/i-20:0) (SMP62091); Cardiolipin Biosynthesis CL(i-14:0/i-13:0/i-12:0/i-21:0) (SMP62092); Cardiolipin Biosynthesis CL(i-14:0/i-13:0/i-12:0/i-22:0) (SMP62093)